Pathway: Nucleotide metabolism - Leuresthes tenuis (California grunion)
KEGG pathway ltu01232
Organism: Leuresthes tenuis (California grunion) (Eukaryotes > Animals > Fishes > other Teleostei)
Projected from a reference pathway through KEGG orthologs, so not all of it need apply to this organism.
Only part of this genome's gene assignments is listed here.
Class: Pathway map

Pyrimidine ribonucleotide biosynthesis, UMP => UDP/UTP,CDP/CTP (module M00052, complete in this genome)
1) UMP <=> UDP. ATP + UMP <=> ADP + UDP (R00158, EC 2.7.4.14). Catalysed by UMP-CMP kinase: cmpk1 (140269101).
2) UDP <=> UTP. ATP + UDP <=> ADP + UTP (R00156, EC 2.7.4.6). Catalysed by nucleoside-diphosphate kinase: nme4 (140273674).
3) UTP => CTP. ATP + UTP + Ammonia <=> ADP + Orthophosphate + CTP (R00571, EC 6.3.4.2). Catalysed by CTP synthase: ctps1a (140274663), 140316156. Alternatively: ATP + UTP + L-Glutamine + H2O <=> ADP + Orthophosphate + CTP + L-Glutamate (R00573, EC 6.3.4.2). Catalysed by CTP synthase: ctps1a, 140316156.
4) CTP <=> CDP. ATP + CDP <=> ADP + CTP (R00570, EC 2.7.4.6). Catalysed by nucleoside-diphosphate kinase: nme4.

Adenine ribonucleotide biosynthesis, IMP => ADP,ATP (module M00049, complete in this genome)
1) IMP => N6-(1,2-Dicarboxyethyl)-AMP. GTP + IMP + L-Aspartate <=> GDP + Orthophosphate + N6-(1,2-Dicarboxyethyl)-AMP (R01135, EC 6.3.4.4). Catalysed by adenylosuccinate synthase: adss1 (140269960), adss2l (140279671), adss2 (140312876).
2) N6-(1,2-Dicarboxyethyl)-AMP => AMP. N6-(1,2-Dicarboxyethyl)-AMP <=> Fumarate + AMP (R01083, EC 4.3.2.2). Catalysed by adenylosuccinate lyase: adsl (140273353).
3) AMP <=> ADP. ATP + AMP <=> 2 ADP (R00127, EC 2.7.4.3). Catalysed by adenylate kinase: ak6 (140310307).
4) ADP <=> ATP. ATP + NDP <=> ADP + Nucleoside triphosphate (R00331, EC 2.7.4.6). Catalysed by nucleoside-diphosphate kinase: nme4.

Deoxyribonucleotide biosynthesis, ADP/GDP/CDP/UDP => dATP/dGTP/dCTP/dUTP (module M00053, partly present)
1) ADP => dADP. Reaction R02017.
2) dADP <=> dATP. ATP + dADP <=> ADP + dATP (R01137, EC 2.7.4.6). Catalysed by nucleoside-diphosphate kinase: nme4.
3) New starting compound: GDP => dGDP. Reaction R02019.
4) dGDP <=> dGTP. ATP + dGDP <=> ADP + dGTP (R01857, EC 2.7.4.6). Catalysed by nucleoside-diphosphate kinase: nme4.
5) New starting compound: CDP => dCDP. Reaction R02024.
6) dCDP <=> dCTP. ATP + dCDP <=> ADP + dCTP (R02326, EC 2.7.4.6). Catalysed by nucleoside-diphosphate kinase: nme4.
7) New starting compound: UDP <=> dUDP. Reaction R02018.
8) dUDP <=> dUTP. ATP + dUDP <=> ADP + dUTP (R02331, EC 2.7.4.6). Catalysed by nucleoside-diphosphate kinase: nme4.

Pyrimidine deoxyribonucleotide biosynthesis, UDP => dTTP (module M00938, partly present)
1) UDP <=> dUDP. Reaction R02018.
2) dUDP <=> dUTP. Reaction R02331 (nme4), as in step 8 of module M00053.
3) dUTP => dUMP. dUTP + H2O <=> dUMP + Diphosphate (R02100, EC 3.6.1.23). Catalysed by dUTP diphosphatase: dut (140302135).
4) dUMP => dTMP. Reaction R02101 or R06613.
5) dTMP => dTDP. ATP + dTMP <=> ADP + dTDP (R02094, EC 2.7.4.9). Catalysed by dTMP kinase: dtymk (140312349).
6) dTDP <=> dTTP. ATP + dTDP <=> ADP + dTTP (R02093, EC 2.7.4.6). Catalysed by nucleoside-diphosphate kinase: nme4.

Guanine ribonucleotide biosynthesis, IMP => GDP,GTP (module M00050, partly present)
1) IMP => Xanthosine 5'-phosphate. Reaction R01130.
2) Xanthosine 5'-phosphate => GMP. ATP + Xanthosine 5'-phosphate + Ammonia <=> AMP + Diphosphate + GMP (R01230, EC 6.3.5.2). Catalysed by GMP synthase (glutamine-hydrolysing): gmps (140314505). Alternatively: ATP + Xanthosine 5'-phosphate + L-Glutamine + H2O <=> AMP + Diphosphate + GMP + L-Glutamate (R01231, EC 6.3.5.2). Catalysed by GMP synthase (glutamine-hydrolysing): gmps.
3) GMP <=> GDP. Reaction R00332.
4) GDP <=> GTP. ATP + GDP <=> ADP + GTP (R00330, EC 2.7.4.6). Catalysed by nucleoside-diphosphate kinase: nme4.

Further reactions
  Adenosine => Inosine. Adenosine + H2O <=> Inosine + Ammonia (R01560, EC 3.5.4.4). Catalysed by adenosine deaminase: ada (140271212).
  Hypoxanthine => Xanthine. Hypoxanthine + NAD+ + H2O <=> Xanthine + NADH + H+ (R01768, EC 1.17.1.4). Catalysed by xanthine dehydrogenase/oxidase: 140288919.
  Hypoxanthine => Xanthine. Hypoxanthine + Oxygen + H2O <=> Xanthine + Hydrogen peroxide (R01769, EC 1.17.3.2). Catalysed by xanthine dehydrogenase/oxidase: 140288919.
  Guanine => Xanthine. Guanine + H2O <=> Xanthine + Ammonia (R01676, EC 3.5.4.3). Catalysed by guanine deaminase: gda (140310049).
  ADP => AMP. ADP + H2O <=> AMP + Orthophosphate (R00122, EC 3.6.1.5). Catalysed by apyrase: entpd1 (140278956), entpd3 (140316720).
  Adenine <=> AMP. AMP + Diphosphate <=> Adenine + 5-Phospho-alpha-D-ribose 1-diphosphate (R00190, EC 2.4.2.7). Catalysed by adenine phosphoribosyltransferase: aprt (140313432).
  Hypoxanthine => IMP. IMP + Diphosphate <=> Hypoxanthine + 5-Phospho-alpha-D-ribose 1-diphosphate (R01132, EC 2.4.2.8). Catalysed by hypoxanthine phosphoribosyltransferase: hprt1l (140306981), hprt1 (140318366).
  GDP => GMP. GDP + H2O <=> GMP + Orthophosphate (R00328, EC 3.6.1.5, 3.6.1.6). Catalysed by apyrase: entpd1, entpd3; soluble calcium-activated nucleotidase 1: cant1a (140273412), cant1b (140305449); ectonucleoside triphosphate diphosphohydrolase 4: entpd4 (140310048).
  GMP => IMP. IMP + Ammonia + NADP+ <=> GMP + NADPH + H+ (R01134, EC 1.7.1.7). Catalysed by GMP reductase: gmpr (140275280), gmpr2 (140281816).
  Deoxyguanosine => dGMP. ATP + Deoxyguanosine <=> ADP + dGMP (R01967, EC 2.7.1.113). Catalysed by deoxycitidine/deoxyadenosine/deoxyguanosine kinase: dck (140276811), 140279371; deoxyguanosine kinase: dguok (140309870).
  dGMP => Deoxyguanosine. dGMP + H2O <=> Deoxyguanosine + Orthophosphate (R01968, EC 3.1.3.89). Catalysed by 5'-deoxynucleotidase: hddc2 (140266986).
  Guanine => GMP. GMP + Diphosphate <=> Guanine + 5-Phospho-alpha-D-ribose 1-diphosphate (R01229, EC 2.4.2.8). Catalysed by hypoxanthine phosphoribosyltransferase: hprt1l, hprt1.
  CDP => CMP. CDP + H2O <=> CMP + Orthophosphate (R00514, EC 3.6.1.5). Catalysed by apyrase: entpd1, entpd3.
  Uridine => UMP. ATP + Uridine <=> ADP + UMP (R00964, EC 2.7.1.48). Catalysed by uridine kinase: 140266895, uck2b (140269276), uckl1b (140271362), uckl1a (140272095), uck1 (140277503), uck2a (140312412).
  Uridine => UMP. GTP + Uridine <=> GDP + UMP (R00968, EC 2.7.1.48). Catalysed by uridine kinase: 140266895, uck2b, uckl1b, uckl1a, uck1, uck2a.
  Uridine <=> Uracil. Uridine + Orthophosphate <=> Uracil + alpha-D-Ribose 1-phosphate (R01876, EC 2.4.2.3). Catalysed by uridine phosphorylase: upp1 (140316515), upp2 (140319484).
  Cytidine => CMP. ATP + Cytidine <=> ADP + CMP (R00513, EC 2.7.1.48). Catalysed by uridine kinase: 140266895, uck2b, uckl1b, uckl1a, uck1, uck2a.
  CMP <=> CDP. ATP + CMP <=> ADP + CDP (R00512, EC 2.7.4.14). Catalysed by UMP-CMP kinase: cmpk1.
  Cytidine => CMP. GTP + Cytidine <=> GDP + CMP (R00517, EC 2.7.1.48). Catalysed by uridine kinase: 140266895, uck2b, uckl1b, uckl1a, uck1, uck2a.
  dCTP => dCMP. dCTP + H2O <=> dCMP + Diphosphate (R01668, EC 3.6.1.12). Catalysed by dCTP diphosphatase: dctpp1 (140305045).
  dUMP => dUDP. ATP + dUMP <=> ADP + dUDP (R02098, EC 2.7.4.9). Catalysed by dTMP kinase: dtymk.
  dUMP => Deoxyuridine. dUMP + H2O <=> Deoxyuridine + Orthophosphate (R02102, EC 3.1.3.89). Catalysed by 5'-deoxynucleotidase: hddc2.
  Deoxyuridine => dUMP. ATP + Deoxyuridine <=> ADP + dUMP (R02099, EC 2.7.1.21). Catalysed by thymidine kinase: tk1 (140304969), tk2 (140313429).
  dCMP => Deoxycytidine. dCMP + H2O <=> Deoxycytidine + Orthophosphate (R01664, EC 3.1.3.89). Catalysed by 5'-deoxynucleotidase: hddc2.
  Deoxycytidine => dCMP. ATP + Deoxycytidine <=> ADP + dCMP (R01666, EC 2.7.1.74). Catalysed by deoxycitidine/deoxyadenosine/deoxyguanosine kinase: dck, 140279371.
  dCMP <=> dCDP. ATP + dCMP <=> ADP + dCDP (R01665, EC 2.7.4.14). Catalysed by UMP-CMP kinase: cmpk1.
  dTMP => Thymidine. dTMP + H2O <=> Thymidine + Orthophosphate (R01569, EC 3.1.3.89). Catalysed by 5'-deoxynucleotidase: hddc2.
  Thymidine => dTMP. ATP + Thymidine <=> ADP + dTMP (R01567, EC 2.7.1.21). Catalysed by thymidine kinase: tk1, tk2.
  dTDP => dTMP. dTDP + H2O <=> dTMP + Orthophosphate (R02092, EC 3.6.1.5). Catalysed by apyrase: entpd1, entpd3.
  dTTP => dTDP. dTTP + H2O <=> dTDP + Orthophosphate (R02095, EC 3.6.1.5). Catalysed by apyrase: entpd1, entpd3.
  dTTP => dTMP. dTTP + H2O <=> dTMP + Diphosphate (R11323, EC 3.6.1.9). Catalysed by ectonucleotide pyrophosphatase/phosphodiesterase family member 1/3: enpp1 (140267610), 140275284.
  Adenosine <=> AMP. ATP + Adenosine <=> ADP + AMP (R00185, EC 2.7.1.20). Catalysed by adenosine kinase: 140278117, adka (140313118).
  Xanthine => Xanthosine 5'-phosphate. Xanthosine 5'-phosphate + Diphosphate <=> Xanthine + 5-Phospho-alpha-D-ribose 1-diphosphate (R02142, EC 2.4.2.8). Catalysed by hypoxanthine phosphoribosyltransferase: hprt1l, hprt1.
  ATP => ADP. ATP + H2O <=> ADP + Orthophosphate (R00086, EC 3.6.1.5). Catalysed by apyrase: entpd1, entpd3.
  ATP => AMP. ATP + H2O <=> AMP + Diphosphate (R00087, EC 3.6.1.9). Catalysed by ectonucleotide pyrophosphatase/phosphodiesterase family member 1/3: enpp1, 140275284.
  GTP => GDP. GTP + H2O <=> GDP + Orthophosphate (R00335, EC 3.6.1.5). Catalysed by apyrase: entpd1, entpd3.
  GTP => GMP. GTP + H2O <=> GMP + Diphosphate (R00426, EC 3.6.1.9). Catalysed by ectonucleotide pyrophosphatase/phosphodiesterase family member 1/3: enpp1, 140275284.
  UTP => UDP. UTP + H2O <=> UDP + Orthophosphate (R00159, EC 3.6.1.5). Catalysed by apyrase: entpd1, entpd3.
  UTP => UMP. UTP + H2O <=> UMP + Diphosphate (R00662, EC 3.6.1.9). Catalysed by ectonucleotide pyrophosphatase/phosphodiesterase family member 1/3: enpp1, 140275284.
  CTP => CMP. CTP + H2O <=> CMP + Diphosphate (R00515, EC 3.6.1.9). Catalysed by ectonucleotide pyrophosphatase/phosphodiesterase family member 1/3: enpp1, 140275284.
  CTP => CDP. CTP + H2O <=> CDP + Orthophosphate (R00569, EC 3.6.1.5). Catalysed by apyrase: entpd1, entpd3.
  dIDP <=> dITP. ATP + dIDP <=> ADP + dITP (R03530, EC 2.7.4.6). Catalysed by nucleoside-diphosphate kinase: nme4.
  2'-Deoxyinosine 5'-phosphate => Deoxyinosine. 2'-Deoxyinosine 5'-phosphate + H2O <=> Deoxyinosine + Orthophosphate (R12958, EC 3.1.3.89). Catalysed by 5'-deoxynucleotidase: hddc2.
  dIDP => 2'-Deoxyinosine 5'-phosphate. dIDP + H2O <=> 2'-Deoxyinosine 5'-phosphate + Orthophosphate (R10235, EC 3.6.1.64). Catalysed by U8 snoRNA-decapping enzyme: 140271595.
  ITP => IDP. ITP + H2O <=> IDP + Orthophosphate (R00719, EC 3.6.1.5). Catalysed by apyrase: entpd1, entpd3.
  IDP <=> ITP. ATP + IDP <=> ADP + ITP (R00722, EC 2.7.4.6). Catalysed by nucleoside-diphosphate kinase: nme4.
  IDP => IMP. IDP + H2O <=> IMP + Orthophosphate (R00961, EC 3.6.1.5, 3.6.1.6, 3.6.1.64). Catalysed by apyrase: entpd1, entpd3; soluble calcium-activated nucleotidase 1: cant1a, cant1b; ectonucleoside triphosphate diphosphohydrolase 4: entpd4; U8 snoRNA-decapping enzyme: 140271595.
  dAMP <=> dADP. ATP + dAMP <=> ADP + dADP (R01547, EC 2.7.4.3). Catalysed by adenylate kinase: ak6.
  dAMP => Deoxyadenosine. dAMP + H2O <=> Deoxyadenosine + Orthophosphate (R02088, EC 3.1.3.89). Catalysed by 5'-deoxynucleotidase: hddc2.
  Deoxyadenosine => dAMP. ATP + Deoxyadenosine <=> ADP + dAMP (R02089, EC 2.7.1.76). Catalysed by deoxycitidine/deoxyadenosine/deoxyguanosine kinase: dck, 140279371.
  Deoxyadenosine => Deoxyinosine. Deoxyadenosine + H2O <=> Deoxyinosine + Ammonia (R02556, EC 3.5.4.4). Catalysed by adenosine deaminase: ada.

Modules complete in this genome
  Adenine ribonucleotide biosynthesis, IMP => ADP,ATP (M00049)
  Pyrimidine ribonucleotide biosynthesis, UMP => UDP/UTP,CDP/CTP (M00052)
